One subsystem of bin_133 (David-Lee86/min-com-choc), a genome-scale metabolic model of an organism or community that the file does not name: 3 reactions and 3 genes.

1. Ethanol:NAD+ oxidoreductase
   ethanol + NAD+ <=> acetaldehyde + NADH + H+  (cytosol)
   Genes: (bin_133_contig1_19902_20930_+) or (bin_133_contig12_14080_16770_-) or (bin_133_contig7_34662_35717_+)

2. Acetaldehyde:NAD+ oxidoreductase
   acetaldehyde + H2O + NAD+ => acetate + NADH + 2 H+  (cytosol)

3. Acetate:CoA ligase (AMP-forming)
   CoA + acetate + ATP <=> acetyl-CoA + diphosphate + AMP  (cytosol)

Genes: bin_133_contig1_19902_20930_+, bin_133_contig12_14080_16770_-, bin_133_contig7_34662_35717_+

Subsystem: ethanol degradation II